Sulfur metabolism in an organism or community that the file does not name
Subsystem of MYb174 (Mvgnu/glyclact), a genome-scale metabolic model of an organism or community that the file does not name. It holds 3 reactions and 2 genes.
The model file names no subsystems; reactions are grouped by the subsystem or pathway that their identifiers have in BiGG, VMH, KEGG or MetaCyc, so a group may be only a fragment of its pathway.

reaction | equation | compartment | EC | gene rule | PMID
ALDD31: Aminoacetaldehyde oxidation | Aminoacetaldehyde + H2O + NAD+ <=> Glycine + 2 H+ + NADH | cytosol | - | ELFHFFJB_02432 | -
APSR: Adenosine 5'-phosphosulfate reductase; | Adenosine 5'-phosphosulfate + Reduced thioredoxin => AMP + 2 H+ + Sulfite + Oxidized thioredoxin | cytosol | 1.8.4.10 | ELFHFFJB_03010 | -
TSULR3e: Thiosulfate Reductase | Oxidized glutathione + Hydrogen sulfide + Sulfite => 2 Reduced glutathione + Thiosulfate | cytosol | 2.8.1.3 | - | -

Genes: ELFHFFJB_02432, ELFHFFJB_03010